Parageobacillus thermoglucosidasius NCIMB 11955 genome-scale model (HaijiaoShi/BIM): 00400 - Phenylalanine, tyrosine and tryptophan biosynthesis
Organism: Parageobacillus thermoglucosidasius
27 reactions and 27 genes.

1. L-phenylalanine:NAD+ oxidoreductase (deaminating), EC 1.4.1.20
   H2O + L-Phenylalanine + NAD+ → Ammonium + Phenylpyruvate + NADH + H+  (cytosol)
   Genes: G_RTMO00140 [RTMO00140]

2. L-Phenylalanine:2-oxoglutarate aminotransferase, EC 2.6.1.57, 2.6.1.5, 2.6.1.9, 2.6.1.1
   L-Phenylalanine + 2-Oxoglutarate ⇌ Phenylpyruvate + L-Glutamate  (cytosol)
   Genes: G_RTMO00246 [RTMO00246] or G_RTMO03134 [RTMO03134] or G_RTMO04309 [RTMO04309] or G_RTMO03795 [RTMO03795] or G_RTMO00859 [RTMO00859] or G_RTMO03310 [RTMO03310]

3. L-Aspartate:2-oxoglutarate aminotransferase, EC 2.6.1.1
   2-Oxoglutarate + L-Aspartate ⇌ L-Glutamate + Oxaloacetate  (cytosol)
   Genes: G_RTMO03310 [RTMO03310] or G_RTMO04309 [RTMO04309]

4. L-tyrosine:2-oxoglutarate aminotransferase, EC 2.6.1.5, 2.6.1.57
   L-Glutamate + 3-(4-Hydroxyphenyl)pyruvate ⇌ 2-Oxoglutarate + L-Tyrosine  (cytosol)
   Genes: G_RTMO00246 [RTMO00246] or G_RTMO04309 [RTMO04309] or G_RTMO03795 [RTMO03795] or G_RTMO00859 [RTMO00859] or G_RTMO03134 [RTMO03134] or G_RTMO03310 [RTMO03310]

5. 5-Amino-2-oxopentanoate:2-oxoglutarate aminotransferase, EC 2.6.1.9
   L-Glutamate + 3-(Imidazol-4-yl)-2-oxopropyl → 2-Oxoglutarate + L-Histidinol  (cytosol)
   Genes: G_RTMO03795 [RTMO03795]

6. aromatic-amino-acid transaminase, EC 2.6.1.57
   L-Glutamate + 4-Methylthio-2-oxobutanoic → 2-Oxoglutarate + L-Methionine  (cytosol)
   Genes: G_RTMO00246 [RTMO00246] or G_RTMO00859 [RTMO00859] or G_RTMO03134 [RTMO03134]

7. L-arogenate:2-oxoglutarate aminotransferase, EC 2.6.1.78
   Oxaloacetate + L-Arogenate → Prephenate + L-Aspartate  (cytosol)
   Genes: G_RTMO03134 [RTMO03134] or G_RTMO00859 [RTMO00859]

8. L-Aspartic acid:oxygen oxidoreductase (deaminating), EC 1.4.3.2, 1.4.3.16
   H2O + L-Aspartate + Oxygen → Ammonium + H2O2 + Oxaloacetate  (cytosol)
   Genes: G_RTMO03769 [RTMO03769]

9. prephenate hydro-lyase (decarboxylating, EC 4.2.1.91, 4.2.1.51
   Prephenate + H+ → H2O + CO2 + Phenylpyruvate  (cytosol)
   Genes: G_RTMO00996 [RTMO00996]

10. Prephenate:NAD+ oxidoreductase(decarboxylating), EC 1.3.1.12
   Prephenate + NAD+ → CO2 + NADH + 3-(4-Hydroxyphenyl)pyruvate  (cytosol)
   Genes: G_RTMO03797 [RTMO03797]

11. L-arogenate:NAD+ oxidoreductase, EC 1.3.1.79, 1.3.1.43
   NAD+ + L-Arogenate → CO2 + NADH + L-Tyrosine  (cytosol)
   Genes: G_RTMO03797 [RTMO03797]

12. Phosphoenolpyruvate:D-erythrose-4-phosphate C-(1-carboxyvinyl)transferase (phosphate hydrolysing, 2-carboxy-2-oxoethyl-forming), EC 2.5.1.54
   H2O + D-Erythrose + Phosphoenolpyruvate → H+ + Orthophosphate + 2-Dehydro-3-deoxy-D-arabino-heptonate7-phosphate  (cytosol)
   Genes: G_RTMO02398 [RTMO02398]

13. 2-Dehydro-3-deoxy-D-arabino-heptonate 7-phosphate phosphate-lyase (cyclyzing), EC 4.2.3.4
   2-Dehydro-3-deoxy-D-arabino-heptonate7-phosphate → 3-Dehydroquinate + H+ + Orthophosphate  (cytosol)
   Genes: G_RTMO04296 [RTMO04296]

14. 3-Dehydroquinate hydro-lyase, EC 4.2.1.10
   3-Dehydroquinate ⇌ H2O + 3-Dehydroshikimate  (cytosol)
   Genes: G_RTMO00030 [RTMO00030]

15. Shikimate:NADP+ 3-oxidoreductase, EC 1.1.1.25, 1.1.1.282
   Shikimate + NADP+ ⇌ NADPH + H+ + 3-Dehydroshikimate  (cytosol)
   Genes: G_RTMO04918 [RTMO04918]

16. ATP:shikimate 3-phosphotransferase, EC 2.7.1.71
   ATP + Shikimate → Shikimate + ADP  (cytosol)
   Genes: G_RTMO02641 [RTMO02641]

17. Phosphoenolpyruvate:3-phosphoshikimate 5-O-(1-carboxyvinyl)-transferase, EC 2.5.1.19
   Phosphoenolpyruvate + Shikimate ⇌ 5-O-(1-Carboxyvinyl)-3-phosphoshikimate + H+ + Orthophosphate  (cytosol)
   Genes: G_RTMO04298 [RTMO04298]

18. 5-O-(1-Carboxyvinyl)-3-phosphoshikimate phosphate-lyase (chorismate-forming), EC 4.2.3.5
   5-O-(1-Carboxyvinyl)-3-phosphoshikimate → Chorismate + H+ + Orthophosphate  (cytosol)
   Genes: G_RTMO04295 [RTMO04295]

19. Chorismate pyruvate-lyase (amino-accepting), EC 4.1.3.27
   Chorismate + L-Glutamine → Pyruvate + L-Glutamate + H+ + Anthranilate  (cytosol)
   Genes: G_RTMO02969 [RTMO02969] or G_RTMO03788 [RTMO03788]

20. chorismate pyruvate-lyase (amino-accepting, EC 4.1.3.27
   H2O + Pyruvate + H+ + Anthranilate → Ammonium + Chorismate  (cytosol)
   Genes: G_RTMO02969 [RTMO02969] or G_RTMO03788 [RTMO03788]

21. Chorismate pyruvatemutase, EC 5.4.99.5
   Chorismate → Prephenate  (cytosol)
   Genes: G_RTMO02398 [RTMO02398] or G_RTMO04297 [RTMO04297] or G_RTMO00995 [RTMO00995]

22. N-(5-Phospho-D-ribosyl)anthranilate:pyrophosphate phosphoribosyl-transferase, EC 2.4.2.18
   5-Phospho-alpha-D-ribose 1-diphosphate + Anthranilate → Pyrophosphate + H+ + N-(5-Phospho-D-ribosyl)anthranilate  (cytosol)
   Genes: G_RTMO03790 [RTMO03790]

23. N-(5-Phospho-beta-D-ribosyl)anthranilate ketol-isomerase, EC 5.3.1.24
   N-(5-Phospho-D-ribosyl)anthranilate ⇌ 1-(2-Carboxyphenylamino)-1'-deoxy-D-ribulose  (cytosol)
   Genes: G_RTMO03792 [RTMO03792]

24. 1-(2-Carboxyphenylamino)-1-deoxy-D-ribulose-5-phosphate carboxy-lyase(cyclizing), EC 4.1.1.48
   1-(2-Carboxyphenylamino)-1'-deoxy-D-ribulose + H+ → H2O + CO2 + Indoleglycerol  (cytosol)
   Genes: G_RTMO03791 [RTMO03791]

25. L-serine hydro-lyase [adding 1-C-(indol-3-yl)glycerol 3-phosphate, EC 4.2.1.20
   L-Serine + Indoleglycerol → H2O + Glyceraldehyde 3-phosphate + L-Tryptophan  (cytosol)
   Genes: G_RTMO03793 [RTMO03793] or G_RTMO03794 [RTMO03794]

26. Tryptophan synthase (indoleglycerol phosphate), EC 4.1.2.8, 4.2.1.20
   Indoleglycerol → Glyceraldehyde 3-phosphate + Indole  (cytosol)
   Genes: G_RTMO05983 [RTMO05983]
   Note: NAME: (1S,2R)-1-C-(indol-3-yl)glycerol 3-phosphate D-glyceraldehyde-3-phosphate-lyase

27. L-serine hydro-lyase (adding indole, EC 4.2.1.122
   Indole + L-Serine → H2O + L-Tryptophan  (cytosol)
   Genes: G_RTMO03793 [RTMO03793] or G_RTMO03794 [RTMO03794]